iTM686_sbml3 (SystemsBioinformatics/cbmpy): Citrate cycle (TCA cycle)
Organism: Synechocystis sp. PCC 6803
9 reactions and 6 genes.

1. Succinate dehydrogenase (SUCD1), EC 1.3.5.1
   Succinate + FAD ⇌ FADH2 + Fumarate  (cytosol)

2. fumarase (FUM), EC 4.2.1.2
   H2O + Fumarate ⇌ L-Malate  (cytosol)
   Genes: slr0018

3. malate dehydrogenase (MDH), EC 1.1.1.37
   NAD+ + L-Malate ⇌ H+ + NADH + Oxaloacetate  (cytosol)
   Genes: sll0891

4. citrate synthase (CS), EC 2.3.3.1
   H2O + Acetyl-CoA + Oxaloacetate → H+ + CoA + Citrate  (cytosol)
   Genes: sll0401

5. ACONT1
   Citrate ⇌ H2O + cis-Aconitate  (cytosol)

6. ACONT2
   cis-Aconitate + H2O ⇌ Isocitrate  (cytosol)

7. isocitrate dehydrogenase (NADP) (ICDHy), EC 1.1.1.42
   NADP+ + Isocitrate → CO2 + NADPH + 2-Oxoglutarate  (cytosol)
   Genes: slr1289

8. 2 oxoglutarate decarboxylase (OXGDC), EC 4.1.1.71
   2-Oxoglutarate + H+ → CO2 + Succinic semialdehyde  (cytosol)

9. succinyl-CoA synthetase (ADP-forming) (SUCOAS), EC 6.2.1.5
   ATP + CoA + Succinate ⇌ ADP + Phosphate + Succinyl-CoA  (cytosol)
   Genes: sll1023 and sll1557